Glycolysis/gluconeogenesis in Escherichia coli 0 1288
Subsystem of AGORA2 Escherichia coli 0 1288, a genome-scale metabolic model of Escherichia coli 0 1288, version 2.01. It holds 38 reactions and 69 genes.

reaction | equation | compartment | EC | gene rule | PMID
6-phospho-beta-glucosidase | H2O + Salicin 6-phosphate → 2-(Hydroxymethyl)phenol + D-Glucose 6-phosphate | cytosol | 3.2.1.86 | WP_000078722.1 or WP_000012618.1 or BC06_RS14955 or BC06_RS03605 or WP_000643215.1 or WP_000110316.1 or BC06_RS08090 or WP_001299797.1 | -
alpha-D-Glucose 6-phosphate ketol-isomerase | D-Glucose 6-phosphate ⇌ beta-D-glucose 6-phosphate | cytosol | 5.3.1.9 | WP_000790010.1 or BC06_RS02085 | -
beta-D-Glucose 6-phosphate ketol-isomerase | beta-D-glucose 6-phosphate ⇌ D-Fructose 6-phosphate | cytosol | 5.3.1.9 | WP_000790010.1 or BC06_RS02085 | -
Phosphofructokinase | ATP + D-Fructose 6-phosphate → ADP + D-Fructose 1,6-bisphosphate + H+ | cytosol | 2.7.1.11 | 1005442.3.1747_23.peg or 1005442.3.4259_22.peg | -
Fructose-Bisphosphate Aldolase | D-Fructose 1,6-bisphosphate ⇌ Dihydroxyacetone phosphate + Glyceraldehyde 3-phosphate | cytosol | 4.1.2.13 | 1005442.3.2233_4.peg or 1005442.3.3097_5.peg | -
Triose-Phosphate Isomerase | Dihydroxyacetone phosphate ⇌ Glyceraldehyde 3-phosphate | cytosol | 5.3.1.1 | 1005442.3.4262_45.peg | -
Glyceraldehyde-3-Phosphate Dehydrogenase | Glyceraldehyde 3-phosphate + NAD+ + phosphate ⇌ 3-Phospho-D-glyceroyl phosphate + H+ + NADH | cytosol | 1.2.1.12, 1.2.1.59 | 1005442.3.1463_11.peg | -
Acylphosphatase | 3-Phospho-D-glyceroyl phosphate + H2O → 3-Phospho-D-glycerate + H+ + phosphate | cytosol | 3.6.1.7 | BC06_RS17900 | -
Phosphoglycerate Kinase | 3-Phospho-D-glycerate + ATP ⇌ 3-Phospho-D-glyceroyl phosphate + ADP | cytosol | 2.7.2.3 | 1005442.3.3098_30.peg | -
Diphosphoglyceromutase | 3-Phospho-D-glyceroyl phosphate ⇌ 2,3-bisphosphonato-D-glycerate(5-) + H+ | cytosol | 5.4.2.4 | BC06_RS12965 or BC06_RS12210 | -
Phosphoglycerate Mutase | D-Glycerate 2-phosphate ⇌ 3-Phospho-D-glycerate | cytosol | 5.4.2.1, 5.4.2.11, 5.4.2.12 | 1005442.3.2528_33.peg or 1005442.3.4777_33.peg | -
Fructose-Bisphosphatase | D-Fructose 1,6-bisphosphate + H2O → D-Fructose 6-phosphate + phosphate | cytosol | 3.1.3.11 | 1005442.3.3107_10.peg or 1005442.3.4268_10.peg or 1005442.3.4596_8.peg | -
Glucose-6-Phosphate Isomerase | D-Glucose 6-phosphate ⇌ D-Fructose 6-phosphate | cytosol | 5.3.1.9 | 1005442.3.4370_27.peg | -
phosphoglucomutase | beta D-Glucose 1-phosphate ⇌ beta-D-glucose 6-phosphate | cytosol | 5.4.2.2 | (WP_000775800.1 or BC06_RS15825) or (BC06_RS15825 or WP_000775800.1) | -
Phosphoglucomutase | D-Glucose 1-phosphate ⇌ D-Glucose 6-phosphate | cytosol | 5.4.2.2, 5.4.2.5, 5.4.2.8 | (BC06_RS19015 or WP_001295675.1) or (BC06_RS15825 or WP_000775800.1) | -
Salicin 6 phosphate glucohydrolase | H2O + Salicin 6-phosphate → 2-(Hydroxymethyl)phenol + beta-D-glucose 6-phosphate | cytosol | 3.2.1.86 | BC06_RS09100 or (WP_000078722.1 or BC06_RS14955 or WP_000012618.1 or WP_000110316.1 or BC06_RS03605 or WP_000643215.1 or WP_001299797.1 or BC06_RS08090) or (BC06_RS14955 or WP_000012618.1 or WP_000078722.1 or WP_001299797.1 or BC06_RS08090 or WP_000110316.1 or BC06_RS03605 or WP_000643215.1) | -
Arbutin 6-phosphate glucohydrolase | Arbutin 6-phosphate + H2O → D-Glucose 6-phosphate + Hydroquinone | cytosol | 3.2.1.86 | BC06_RS14955 or WP_000012618.1 or WP_000078722.1 or WP_001299797.1 or BC06_RS08090 or WP_000110316.1 or BC06_RS03605 or WP_000643215.1 | -
Arbutin 6-phosphate glucohydrolase | Arbutin 6-phosphate + H2O → beta-D-glucose 6-phosphate + Hydroquinone | cytosol | 3.2.1.86 | BC06_RS09100 or (BC06_RS14955 or WP_000012618.1 or WP_000078722.1 or WP_001299797.1 or BC06_RS08090 or WP_000110316.1 or BC06_RS03605 or WP_000643215.1) or (BC06_RS08090 or WP_001299797.1 or WP_000643215.1 or BC06_RS03605 or WP_000110316.1 or WP_000012618.1 or BC06_RS14955 or WP_000078722.1) | -
alpha-D-Hexose 1-phosphate 1,6-phosphomutase | alpha-D-Hexose 1-phosphate ⇌ alpha-D-Hexose 6-phosphate | cytosol | - | WP_000775800.1 or BC06_RS15825 | -
alcohol dehydrogenase (ethanol) | Ethanol + NAD+ ⇌ Acetaldehyde + H+ + NADH | cytosol | 1.1.1.1, 1.1.1.71 | (WP_000700809.1 or BC06_RS00855 or BC06_RS16215 or BC06_RS20770 or BC06_RS15225 or BC06_RS04480 or WP_000737339.1) or (WP_000737339.1 or BC06_RS16215 or BC06_RS20770 or BC06_RS15225 or BC06_RS04480 or WP_000700809.1 or BC06_RS00855) | -
Aldehyde Dehydrogenase (Acetaldehyde, NAD) | Acetaldehyde + H2O + NAD+ → Acetate + 2 H+ + NADH | cytosol | 1.2.1.3, 1.2.1.5 | WP_000153502.1 or WP_000138641.1 or WP_000183978.1 or WP_000115944.1 or WP_001075711.1 | -
Acetyl Coenzyme A Synthetase | Acetate + ATP + CoA → Acetyl-CoA + AMP + Diphosphate | cytosol | 6.2.1.1 | BC06_RS01855 or WP_000078239.1 | -
pyruvate dehydrogenase (dihydrolipoamide) reversible | S-Acetyldihydrolipoamide + CoA ⇌ Acetyl-CoA + dihydrolipoamide | cytosol | 2.3.1.12 | BC06_RS21740 | -
pyruvate dehydrogenase (dihydrolipoamide dehydrogenase) | dihydrolipoamide + NAD+ → H+ + lipoamide + NADH | cytosol | 1.8.1.4 | BC06_RS21735 or BC06_RS21735 or BC06_RS20890 | -
aldehyde dehydrogenase D glyceraldehyde NAD | D-Glyceraldehyde + H2O + NAD+ → D-glycerate + 2 H+ + NADH | cytosol | - | WP_000183978.1 or WP_000115944.1 or WP_000138641.1 or WP_000153502.1 or WP_001075711.1 | -
6-phospho-beta-glucosidase | 6-Phospho-beta-D-glucosyl-(1,4)-D-glucose + H2O → D-Glucose 6-phosphate + D-glucose | cytosol | 3.2.1.86 | (BC06_RS08090 or WP_001299797.1 or WP_000643215.1 or BC06_RS03605 or WP_000110316.1 or WP_000012618.1 or BC06_RS14955 or WP_000078722.1) or (WP_000078722.1 or BC06_RS14955 or WP_000012618.1 or WP_000110316.1 or WP_000643215.1 or BC06_RS03605 or WP_001299797.1 or BC06_RS08090) | -
aldose 1-epimerase (glucose), reversible | beta D-glucose ⇌ D-glucose | cytosol | 5.1.3.3 | (WP_001167553.1 or BC06_RS10580) or BC06_RS10565 | -
Hexokinase (D-Glucose:ATP) | ATP + D-glucose → ADP + D-Glucose 6-phosphate + H+ | cytosol | 2.7.1.1, 2.7.1.2 | BC06_RS10685 or WP_000170346.1 | -
Enolase | D-Glycerate 2-phosphate ⇌ H2O + Phosphoenolpyruvate | cytosol | 4.2.1.11 | 1005442.3.2919_3.peg | -
Pyruvate Kinase | ADP + H+ + Phosphoenolpyruvate → ATP + Pyruvate | cytosol | 2.7.1.40 | 1005442.3.1697_36.peg or 1005442.3.1878_36.peg | -
L-Lactate Dehydrogenase | L-lactate + NAD+ ⇌ H+ + NADH + Pyruvate | cytosol | 1.1.1.27 | BC06_RS04155 or BC06_RS04155 | -
phosphoenolpyruvate synthase | ATP + H2O + Pyruvate → AMP + 2 H+ + Phosphoenolpyruvate + phosphate | cytosol | 2.7.9.2 | WP_000069375.1 or BC06_RS14285 | -
fructose-1-phosphate kinase | ATP + D-Fructose 1-phosphate → ADP + D-Fructose 1,6-bisphosphate + H+ | cytosol | 2.7.1.56 | ((WP_000091263.1 or BC06_RS11665) and unknown gene) or (WP_000053437.1 or BC06_RS10575) | -
Glucose-1-phosphatase, irreversible | D-Glucose 1-phosphate + H2O → D-glucose + phosphate | cytosol | - | BC06_RS17735 | -
glucose-1-phosphate adenylyltransferase | ATP + D-Glucose 1-phosphate + H+ → ADP alpha-D-glucoside(2-) + Diphosphate | cytosol | 2.7.7.27 | (WP_000253977.1 or BC06_RS05495) and unknown gene | -
ATPD-glucose 6-phosphotransferase | ATP + beta D-glucose → ADP + beta-D-glucose 6-phosphate + H+ | cytosol | 2.7.1.1 | WP_000170346.1 or BC06_RS10685 | -
3-Phospho-D-erythronate hydro-lyase | 3-Phospho-D-erythronate ⇌ H2O + Phosphoenol-4-deoxy-3-tetrulosonate | cytosol | - | WP_001255611.1 or BC06_RS11230 | -
Phosphofructokinase | ATP + D-Tagatose 6-phosphate → ADP + H+ + D-Tagatose 1,6-biphosphate | cytosol | 2.7.1.11 | (unknown gene and (WP_000091263.1 or BC06_RS11665)) or BC06_RS02635 or (WP_000053437.1 or BC06_RS10575) | -